Vitamin B6 metabolism in an organism or community that the file does not name
Subsystem of Annotated_Hydrocow_Kbase (AzizBenA/iABA974_SoF1_GEM), a genome-scale metabolic model of an organism or community that the file does not name. It holds 9 reactions and 6 genes.
The model file names no subsystems; reactions are grouped by the subsystem or pathway that their identifiers have in BiGG, VMH, KEGG or MetaCyc, so a group may be only a fragment of its pathway.

- 1-deoxy-D-xylulose5-phosphate + 3-Amino-2-oxopropyl phosphate → 2 H2O + Phosphate + H+ + Pyridoxine phosphate in the cytosol. pyridoxine 5'-phosphate synthase (EC 2.6.99.2), encoded by Annotated_genome.CDS.3113.
- O2 + Pyridoxine phosphate → Pyridoxal phosphate + H2O2 in the cytosol. Pyridoxine 5-phosphate:oxygen oxidoreductase (deaminating) (EC 1.4.3.5), encoded by Annotated_genome.CDS.1963.
- NAD + 4-(Phosphonooxy)-threonine ⇌ NADH + H+ + 2-Amino-3-oxo-4-phosphonooxybutyrate in the cytosol. NAD-dependent threonine 4-phosphate dehydrogenase (EC 1.1.1.262), encoded by Annotated_genome.CDS.4396.
- ATP + Pyridoxal → ADP + Pyridoxal phosphate + H+ in the cytosol. ATP:pyridoxal 5'-phosphotransferase (EC 2.7.1.35), encoded by Annotated_genome.CDS.1357.
- H2O + 4-(Phosphonooxy)-threonine → Phosphate + 4-Hydroxy-L-threonine in the cytosol. O-Phospho-4-hydroxy-L-threonine phospho-lyase (adding water) (EC 4.2.3.1), encoded by Annotated_genome.CDS.2970.
- ATP + Pyridoxol → ADP + H+ + Pyridoxine phosphate in the cytosol. ATP:pyridoxine 5'-phosphotransferase (EC 2.7.1.35, 2.7.1.-), encoded by Annotated_genome.CDS.1357.
- ATP + PM → ADP + H+ + Pyridoxamine phosphate in the cytosol. ATP:pyridoxal 5'-phosphotransferase (EC 2.7.1.35), encoded by Annotated_genome.CDS.1357.
- H2O + O2 + Pyridoxamine phosphate → NH3 + Pyridoxal phosphate + H2O2 in the cytosol. Pyridoxamine-5'-phosphate:oxygen oxidoreductase (deaminating) (EC 1.4.3.5), encoded by Annotated_genome.CDS.1963.
- 2-Oxoglutarate + 4-(Phosphonooxy)-threonine ⇌ L-Glutamate + 2-Oxo-3-hydroxy-4-phosphobutanoate in the cytosol. O-Phospho-4-hydroxy-L-threonine:2-oxoglutarate aminotransferase (EC 2.6.1.52), encoded by Annotated_genome.CDS.139.

Genes: Annotated_genome.CDS.3113, Annotated_genome.CDS.1963, Annotated_genome.CDS.4396, Annotated_genome.CDS.1357, Annotated_genome.CDS.2970, Annotated_genome.CDS.139